Transport, ABC system in an organism or community that the file does not name
Subsystem of SRR9220787.asm1 (Gibbons-Lab/2021_microbiome_course_data), a genome-scale metabolic model of an organism or community that the file does not name. It holds 23 reactions and 27 genes.
The model file names no subsystems; reactions are grouped by the subsystem or pathway that their identifiers have in BiGG, VMH, KEGG or MetaCyc, so a group may be only a fragment of its pathway.

reaction | equation | compartment | EC | gene rule | PMID
4ABUTabcpp: GABA transport via ABC system  periplasm | 4-Aminobutanoate [periplasm] + ATP [cytosol] + H2O [cytosol] → 4-Aminobutanoate [cytosol] + ADP [cytosol] + H+ [cytosol] + Phosphate [cytosol] | several | - | k141_168_35 and k141_70_77 and k141_9_27 | -
ALAGLUabcpp: L Alaninylglutamate  LalaLglu  transport via ABC system  periplasm | L-alanine-L-glutamate [periplasm] + ATP [cytosol] + H2O [cytosol] → L-alanine-L-glutamate [cytosol] + ADP [cytosol] + H+ [cytosol] + Phosphate [cytosol] | several | - | k141_103_3 and k141_103_4 and k141_103_5 and k141_103_6 and k141_103_7 | -
ALAHISabcpp: L Alaninylhistidine  Ala His  transport via ABC system  periplasm | L alaninylhistidine [periplasm] + ATP [cytosol] + H2O [cytosol] → ADP [cytosol] + L alaninylhistidine [cytosol] + H+ [cytosol] + Phosphate [cytosol] | several | - | k141_103_3 and k141_103_4 and k141_103_5 and k141_103_6 and k141_103_7 | -
ALALEUabcpp: L Alaninylleucine  Ala Leu  transport via ABC system  periplasm | L alaninylleucine [periplasm] + ATP [cytosol] + H2O [cytosol] → ADP [cytosol] + L alaninylleucine [cytosol] + H+ [cytosol] + Phosphate [cytosol] | several | - | k141_103_3 and k141_103_4 and k141_103_5 and k141_103_6 and k141_103_7 | -
ALATHRabcpp: L Alaninylthreonine  Ala thr  transport via ABC system  periplasm | L alaninylthreonine [periplasm] + ATP [cytosol] + H2O [cytosol] → ADP [cytosol] + L alaninylthreonine [cytosol] + H+ [cytosol] + Phosphate [cytosol] | several | - | k141_103_3 and k141_103_4 and k141_103_5 and k141_103_6 and k141_103_7 | -
ALATRPabcpp: L Alaninyltryptophan  Ala Trp  transport via ABC system  periplasm | L alaninyltryptophan [periplasm] + ATP [cytosol] + H2O [cytosol] → ADP [cytosol] + L alaninyltryptophan [cytosol] + H+ [cytosol] + Phosphate [cytosol] | several | - | k141_103_3 and k141_103_4 and k141_103_5 and k141_103_6 and k141_103_7 | -
CARNabcpp: Carnosine transport via ABC system  periplasm | ATP [cytosol] + L-Carnosine [periplasm] + H2O [cytosol] → ADP [cytosol] + L-Carnosine [cytosol] + H+ [cytosol] + Phosphate [cytosol] | several | - | k141_103_3 and k141_103_4 and k141_103_5 and k141_103_6 and k141_103_7 | -
DORNabcpp: D Ornithine transport via ABC system  periplasm | ATP [cytosol] + H2O [cytosol] + D-Ornithine [periplasm] → ADP [cytosol] + H+ [cytosol] + D-Ornithine [cytosol] + Phosphate [cytosol] | several | - | k141_142_54 and k141_142_55 and k141_142_56 and k141_70_72 | -
DVALabcpp: D valine transport via ABC system  periplasm | ATP [cytosol] + H2O [cytosol] + D Valine [periplasm] → ADP [cytosol] + H+ [cytosol] + Phosphate [cytosol] + D Valine [cytosol] | several | - | k141_59_23 and k141_59_26 and k141_59_27 and k141_59_28 and k141_59_29 | -
GLYGLNabcpp: L Glycinylglutamine  Gly Gln  transport via ABC system  periplasm | ATP [cytosol] + L glycinylglutamine [periplasm] + H2O [cytosol] → ADP [cytosol] + L glycinylglutamine [cytosol] + H+ [cytosol] + Phosphate [cytosol] | several | - | k141_103_3 and k141_103_4 and k141_103_5 and k141_103_6 and k141_103_7 | -
GLYGLUabcpp: L Glycinylglutamate  Gly Glu  transport via ABC system  periplasm | ATP [cytosol] + L glycinylglutamate [periplasm] + H2O [cytosol] → ADP [cytosol] + L glycinylglutamate [cytosol] + H+ [cytosol] + Phosphate [cytosol] | several | - | k141_103_3 and k141_103_4 and k141_103_5 and k141_103_6 and k141_103_7 | -
GLYGLYabcpp: L Glycinilglycine  Gly Gly  transport via ABC system  periplasm | ATP [cytosol] + Glycylglycine [periplasm] + H2O [cytosol] → ADP [cytosol] + Glycylglycine [cytosol] + H+ [cytosol] + Phosphate [cytosol] | several | - | k141_103_3 and k141_103_4 and k141_103_5 and k141_103_6 and k141_103_7 | -
GLYMETabcpp: L Glycinylmethionine  Gly Met  transport via ABC system  periplasm | ATP [cytosol] + L Glycinylmethionine [periplasm] + H2O [cytosol] → ADP [cytosol] + L Glycinylmethionine [cytosol] + H+ [cytosol] + Phosphate [cytosol] | several | - | k141_103_3 and k141_103_4 and k141_103_5 and k141_103_6 and k141_103_7 | -
GLYPHEabcpp: L Glycinilphenylalanin  Gly Phe  transport via ABC system  periplasm | ATP [cytosol] + Glycylphenylalanine [periplasm] + H2O [cytosol] → ADP [cytosol] + Glycylphenylalanine [cytosol] + H+ [cytosol] + Phosphate [cytosol] | several | - | k141_103_3 and k141_103_4 and k141_103_5 and k141_103_6 and k141_103_7 | -
GLYSERabcpp: L Glycinylserine  Gly Ser  transport via ABC system  periplasm | ATP [cytosol] + L glycinylserine [periplasm] + H2O [cytosol] → ADP [cytosol] + L glycinylserine [cytosol] + H+ [cytosol] + Phosphate [cytosol] | several | - | k141_103_3 and k141_103_4 and k141_103_5 and k141_103_6 and k141_103_7 | -
HISGLYabcpp: L Histidinylglycine  His Gly  transport via ABC system  periplasm | ATP [cytosol] + H2O [cytosol] + L histidinylglycine [periplasm] → ADP [cytosol] + H+ [cytosol] + L histidinylglycine [cytosol] + Phosphate [cytosol] | several | - | k141_103_3 and k141_103_4 and k141_103_5 and k141_103_6 and k141_103_7 | -
HISHISabcpp: L Histidinylhistidine  His His  transport via ABC system  periplasm | ATP [cytosol] + H2O [cytosol] + L histidinylhistidine [periplasm] → ADP [cytosol] + H+ [cytosol] + L histidinylhistidine [cytosol] + Phosphate [cytosol] | several | - | k141_103_3 and k141_103_4 and k141_103_5 and k141_103_6 and k141_103_7 | -
LEULEUabcpp: L leucylleucine  leuleu  transport via ABC system  periplasm | ATP [cytosol] + H2O [cytosol] + Leucylleucine [periplasm] → ADP [cytosol] + H+ [cytosol] + Leucylleucine [cytosol] + Phosphate [cytosol] | several | - | k141_103_3 and k141_103_4 and k141_103_5 and k141_103_6 and k141_103_7 | -
PACALtabcpp: Phenylacetaldehyde transport via ABC system  periplasm | ATP [cytosol] + H2O [cytosol] + Phenylacetaldehyde [periplasm] → ADP [cytosol] + H+ [cytosol] + Phenylacetaldehyde [cytosol] + Phosphate [cytosol] | several | - | k141_70_20 | -
PEAtabcpp: Phenyl ethylamine transport via ABC system  periplasm | ATP [cytosol] + H2O [cytosol] + Phenethylamine [periplasm] → ADP [cytosol] + H+ [cytosol] + Phenethylamine [cytosol] + Phosphate [cytosol] | several | - | k141_70_20 | -
SHEME2abcpp: Siroheme transport via ABC system  periplasm to cytosol | ATP [cytosol] + H2O [cytosol] + Siroheme [periplasm] → ADP [cytosol] + H+ [cytosol] + Phosphate [cytosol] + Siroheme [cytosol] | several | - | k141_11_13 and k141_11_14 and k141_11_18 | -
UREAabcpp: Urea transport via ABC system (periplasm) | ATP [cytosol] + H2O [cytosol] + Urea [periplasm] → ADP [cytosol] + H+ [cytosol] + Phosphate [cytosol] + Urea [cytosol] | several | - | k141_59_26 and k141_59_28 and k141_59_29 | -
pentso3abcpp: Pentanesulfonate transport via ABC system  periplasm | ATP [cytosol] + H2O [cytosol] + Pentanesulfonate [periplasm] → ADP [cytosol] + H+ [cytosol] + Pentanesulfonate [cytosol] + Phosphate [cytosol] | several | - | (k141_41_92 and k141_41_94 and k141_41_95) or (k141_77_111 and k141_77_112 and k141_77_113) | -

Genes: k141_168_35, k141_70_77, k141_9_27, k141_103_3, k141_103_4, k141_103_5, k141_103_6, k141_103_7, k141_142_54, k141_142_55, k141_142_56, k141_70_72, k141_59_23, k141_59_26, k141_59_27, k141_59_28, k141_59_29, k141_70_20, k141_11_13, k141_11_14, k141_11_18, k141_41_92, k141_41_94, k141_41_95, k141_77_111, k141_77_112, k141_77_113